Alanine and aspartate metabolism in Escherichia coli DEC10A
Subsystem of AGORA2 Escherichia coli DEC10A, a genome-scale metabolic model of Escherichia coli DEC10A, version 2.01. It holds 12 reactions and 19 genes.

1. Alanine Racemase, EC 5.1.1.1
   L-alanine <-> D-alanine  (cytosol)
   Genes: 868180.3.1766.peg or 868180.3.5169.peg

2. D-alanine--D-alanine ligase (EC 6.3.2.4)
   2 D-alanine + ATP -> ADP + D-Alanyl-D-alanine + H+ + phosphate  (cytosol)

3. D-Amino acid dehydrogenase, EC 1.4.99.1
   D-alanine + FAD + H2O -> FADH2 + Ammonium + Pyruvate  (cytosol)
   Genes: BD17_RS08820 or WP_001266908.1

4. N-Acetyl-L-Aspartate Amidohydrolase, EC 3.5.1.15
   N-acetyl-L-aspartate(2-) + H2O -> Acetate + L-aspartate  (cytosol)
   Genes: BD17_RS11995

5. Argininosuccinate Synthase, EC 6.3.4.5
   L-aspartate + ATP + L-citrulline -> AMP + N(omega)-(L-Arginino)succinate + H+ + Diphosphate  (cytosol)
   Genes: 868180.3.4175_23.peg

6. Argininosuccinate Lyase, EC 4.3.2.1
   N(omega)-(L-Arginino)succinate <-> L-arginine + Fumarate  (cytosol)
   Genes: 868180.3.1726_25.peg or 868180.3.5100_26.peg

7. Asparagine Synthase (Glutamine-Hydrolysing), EC 6.3.5.4
   L-aspartate + ATP + L-glutamine + H2O -> AMP + L-asparagine + L-glutamate + H+ + Diphosphate  (cytosol)
   Genes: 868180.3.812_11.peg

8. L Aspartate ammonia ligase ADP forming
   L-aspartate + ATP + Ammonium <-> ADP + L-asparagine + H+ + phosphate  (cytosol)
   Genes: BD17_RS19710

9. L-Asparagine Amidohydrolase / Cyanoamino Acid Metabolism / Nitrogen Metabolism Ec:3.5.1.1 Ec:3.5.1.38
   L-asparagine + H2O -> L-aspartate + Ammonium  (cytosol)
   Genes: 868180.3.2406_16.peg or 868180.3.3936_15.peg

10. asparagine synthetase, EC 6.3.1.1
   L-aspartate + ATP + Ammonium -> AMP + L-asparagine + H+ + Diphosphate  (cytosol)
   Genes: 868180.3.4843.peg

11. L-aspartase, EC 4.3.1.1
   L-aspartate -> Fumarate + Ammonium  (cytosol)
   Genes: BD17_RS26500 or WP_000069437.1

12. Aspartate Transaminase, EC 2.6.1.1
   2-Oxoglutarate + L-aspartate <-> L-glutamate + Oxaloacetate  (cytosol)
   Genes: 868180.3.1159.peg or 868180.3.2002.peg or 868180.3.2003.peg or 868180.3.50.peg